One subsystem of The Consensus Genome-Scale Metabolic Model of Yeast (SystemsBioinformatics/pub-data), a genome-scale metabolic model of Saccharomyces cerevisiae S288C: 35 reactions and 13 genes.

1. acetyl-Coa carboxylase, EC 6.3.4.14, 6.4.1.2
   acetyl-CoA + ATP + bicarbonate => ADP + H+ + malonyl-CoA + phosphate  (mitochondrion)
   Genes: HFA1
   KEGG R00742; MetaNetX MNXR95219

2. malonyl-CoA-ACP transacylase, EC 2.3.1.39
   malonyl-CoA + ACP1 <=> carboxyacetyl-ACP + coenzyme A  (mitochondrion)
   Genes: ACP1 and MCT1
   KEGG R01626; MetaNetX MNXR101421

3. B-ketoacyl-ACP synthase (acetoacetyl-ACP), EC 2.3.1.41
   acetyl-ACP + carboxyacetyl-ACP + H+ => carbon dioxide + ACP1 + acetoacetyl-ACP  (mitochondrion)
   Genes: CEM1 and ACP1

4. 3-oxoacyl-ACP reductase (3-hydroxybutanoyl-ACP), EC 1.1.1.100
   H+ + NADPH + acetoacetyl-ACP => NADP(+) + 3-hydroxybutanoyl-ACP  (mitochondrion)
   Genes: OAR1

5. B-ketoacyl-ACP synthase (3-oxo-hexanoyl-ACP), EC 2.3.1.41
   carboxyacetyl-ACP + H+ + butanoyl-ACP => carbon dioxide + ACP1 + 3-oxo-hexanoyl-ACP  (mitochondrion)
   Genes: CEM1 and ACP1

6. 3-oxoacyl-ACP reductase (3-hydroxyhexanoyl-ACP), EC 1.1.1.100
   H+ + NADPH + 3-oxo-hexanoyl-ACP => NADP(+) + 3-hydroxyhexanoyl-ACP  (mitochondrion)
   Genes: OAR1

7. B-ketoacyl-ACP synthase (3-oxo-octanoyl-ACP), EC 2.3.1.41
   carboxyacetyl-ACP + H+ + hexanoyl-ACP => carbon dioxide + ACP1 + 3-oxo-octanoyl-ACP  (mitochondrion)
   Genes: CEM1 and ACP1

8. 3-oxoacyl-ACP reductase (3-hydroxyoctanoyl-ACP), EC 1.1.1.100
   H+ + NADPH + 3-oxo-octanoyl-ACP => NADP(+) + 3-hydroxyoctanoyl-ACP  (mitochondrion)
   Genes: OAR1
   MetaNetX MNXR137225
   Note: NOTES: MetaNetX ID curated (PR #220)

9. acetyl-CoA carboxylase, reaction, EC 6.3.4.14
   acetyl-CoA + ATP + bicarbonate => ADP + H+ + malonyl-CoA + phosphate  (cytoplasm)
   Genes: BPL1 and ACC1
   KEGG R00742; MetaNetX MNXR95219

10. fatty-acyl-CoA synthase (n-C16:0CoA), EC 2.3.1.86
   acetyl-CoA + 21 H+ + 7 malonyl-CoA + 14 NADPH => 7 carbon dioxide + 7 coenzyme A + 7 H2O + 14 NADP(+) + palmitoyl-CoA  (cytoplasm)
   Genes: FAS1 and FAS2

11. fatty-acyl-CoA synthase (n-C18:0CoA), EC 2.3.1.86
   acetyl-CoA + 24 H+ + 8 malonyl-CoA + 16 NADPH => 8 carbon dioxide + 8 coenzyme A + 8 H2O + 16 NADP(+) + stearoyl-CoA  (cytoplasm)
   Genes: FAS1 and FAS2

12. fatty-acid--CoA ligase (decanoate), EC 6.2.1.3
   ATP + coenzyme A + decanoate <=> AMP + decanoyl-CoA + diphosphate  (peroxisome)
   Genes: FAA2
   MetaNetX MNXR118203

13. fatty-acid--CoA ligase (dodecanoate), EC 6.2.1.3
   ATP + coenzyme A + laurate <=> AMP + diphosphate + lauroyl-CoA  (peroxisome)
   Genes: FAA2
   MetaNetX MNXR120051

14. fatty-acid--CoA ligase (hexadecanoate), EC 6.2.1.3
   ATP + coenzyme A + palmitate <=> AMP + diphosphate + palmitoyl-CoA  (peroxisome)
   Genes: FAA2
   KEGG R01280; MetaNetX MNXR99153

15. fatty-acid--CoA ligase (octanoate), EC 6.2.1.3
   ATP + coenzyme A + octanoate <=> AMP + diphosphate + octanoyl-CoA  (peroxisome)
   Genes: FAA2
   MetaNetX MNXR99205

16. fatty-acid--CoA ligase (tetradecanoate), EC 6.2.1.3
   ATP + coenzyme A + myristate <=> AMP + diphosphate + myristoyl-CoA  (peroxisome)
   Genes: FAA2
   MetaNetX MNXR126663

17. fatty-acid--CoA ligase (dodecanoate), ER membrane, EC 6.2.1.3
   coenzyme A + ATP + laurate <=> lauroyl-CoA + AMP + diphosphate  (endoplasmic reticulum membrane)
   Genes: FAA1
   MetaNetX MNXR120051

18. fatty-acid--CoA ligase (tetradecanoate), ER membrane, EC 6.2.1.3
   coenzyme A + ATP + myristate <=> myristoyl-CoA + AMP + diphosphate  (endoplasmic reticulum membrane)
   Genes: FAA4 or FAA1
   MetaNetX MNXR126663

19. fatty-acid--CoA ligase (hexadecanoate), ER membrane, EC 6.2.1.3
   coenzyme A + ATP + palmitate <=> palmitoyl-CoA + AMP + diphosphate  (endoplasmic reticulum membrane)
   Genes: FAA4 or FAA1
   KEGG R01280; MetaNetX MNXR99153

20. fatty-acid--CoA ligase (hexadecenoate), ER membrane, EC 6.2.1.3
   coenzyme A + ATP + palmitoleate <=> palmitoleoyl-CoA(4-) + AMP + diphosphate  (endoplasmic reticulum membrane)
   Genes: FAA4 or FAA1
   MetaNetX MNXR126667

21. fatty-acid--CoA ligase (octadecanoate), ER membrane, EC 6.2.1.3
   coenzyme A + ATP + stearate <=> stearoyl-CoA + AMP + diphosphate  (endoplasmic reticulum membrane)
   Genes: FAA4 or FAA1
   MetaNetX MNXR99164

22. fatty-acid--CoA ligase (octadecenoate), ER membrane, EC 6.2.1.3
   coenzyme A + ATP + oleate <=> oleoyl-CoA + AMP + diphosphate  (endoplasmic reticulum membrane)
   Genes: FAA4 or FAA1
   MetaNetX MNXR122919

23. fatty-acid--CoA ligase (dodecanoate), lipid particle, EC 6.2.1.3
   coenzyme A + ATP + laurate <=> diphosphate + AMP + lauroyl-CoA  (lipid particle)
   Genes: FAA1
   MetaNetX MNXR120051

24. fatty-acid--CoA ligase (tetradecanoate), lipid particle, EC 6.2.1.3
   coenzyme A + ATP + myristate <=> diphosphate + AMP + myristoyl-CoA  (lipid particle)
   Genes: FAA4 or FAA1
   MetaNetX MNXR126663

25. fatty-acid--CoA ligase (hexadecanoate), lipid particle, EC 6.2.1.3
   coenzyme A + ATP + palmitate <=> diphosphate + AMP + palmitoyl-CoA  (lipid particle)
   Genes: FAA4 or FAA1
   KEGG R01280; MetaNetX MNXR99153

26. fatty-acid--CoA ligase (hexadecenoate), lipid particle, EC 6.2.1.3
   coenzyme A + ATP + palmitoleate <=> diphosphate + AMP + palmitoleoyl-CoA(4-)  (lipid particle)
   Genes: FAA4 or FAA1
   MetaNetX MNXR126667

27. fatty-acid--CoA ligase (octadecanoate), lipid particle, EC 6.2.1.3
   coenzyme A + ATP + stearate <=> diphosphate + AMP + stearoyl-CoA  (lipid particle)
   Genes: FAA4 or FAA1
   MetaNetX MNXR99164

28. fatty-acid--CoA ligase (octadecenoate), lipid particle, EC 6.2.1.3
   coenzyme A + ATP + oleate <=> diphosphate + AMP + oleoyl-CoA  (lipid particle)
   Genes: FAA4 or FAA1
   MetaNetX MNXR122919

29. fatty-acid--CoA ligase (hexadecenoate), peroxisome, EC 6.2.1.3
   ATP + coenzyme A + palmitoleate <=> AMP + diphosphate + palmitoleoyl-CoA(4-)  (peroxisome)
   Genes: FAA2
   MetaNetX MNXR126667

30. fatty-acid--CoA ligase (octadecanoate), peroxisome, EC 6.2.1.3
   ATP + coenzyme A + stearate <=> AMP + diphosphate + stearoyl-CoA  (peroxisome)
   Genes: FAA2
   MetaNetX MNXR99164

31. fatty-acid--CoA ligase (octadecenoate), peroxisome, EC 6.2.1.3
   ATP + coenzyme A + oleate <=> AMP + diphosphate + oleoyl-CoA  (peroxisome)
   Genes: FAA2
   MetaNetX MNXR122919

32. fatty-acid--CoA ligase (arachidate), cell envelope, EC 6.2.1.3
   ATP + coenzyme A + arachidate <=> AMP + diphosphate + icosanoyl-CoA  (cell envelope)
   Genes: FAA3

33. fatty-acid--CoA ligase (behenate), cell envelope, EC 6.2.1.3
   ATP + coenzyme A + behenate <=> AMP + diphosphate + docosanoyl-CoA  (cell envelope)
   Genes: FAA3

34. fatty-acid--CoA ligase (lignoceric acid), cell envelope, EC 6.2.1.3
   ATP + coenzyme A + lignoceric acid <=> AMP + diphosphate + tetracosanoyl-CoA  (cell envelope)
   Genes: FAA3
   MetaNetX MNXR126665

35. fatty-acid--CoA ligase (cerotic acid), cell envelope, EC 6.2.1.3
   ATP + coenzyme A + cerotic acid <=> AMP + diphosphate + hexacosanoyl-CoA  (cell envelope)
   Genes: FAA3
   MetaNetX MNXR128076

Genes: HFA1, BPL1, ACC1, FAA2, ACP1, MCT1, FAS1, FAS2, CEM1, OAR1, FAA1, FAA4, FAA3

Subsystem: Fatty acid biosynthesis